Squalene and cholesterol synthesis in Staphylococcus aureus subsp aureus E1410
Subsystem of AGORA2 Staphylococcus aureus subsp aureus E1410, a genome-scale metabolic model of Staphylococcus aureus subsp aureus E1410, version 2.01. It holds 5 reactions and 5 genes.

reaction | equation | compartment | EC | gene rule | PMID
Hydroxymethylglutaryl CoA synthase | CoA + H+ + Hydroxymethylglutaryl-CoA ⇌ Acetoacetyl-CoA + Acetyl-CoA + H2O | cytosol | 2.3.3.10 | SADG_RS06365 | -
Mevalonate Kinase (ATP) Cytosol | ATP + (R)-mevalonate → (R)-5-phosphonatomevalonate(3-) + ADP + H+ | cytosol | - | SADG_RS09920 | -
Phosphomevalonate Kinase, Cytosol | (R)-5-phosphonatomevalonate(3-) + ATP → (R)-5-Diphosphomevalonate + ADP | cytosol | - | SADG_RS09930 | -
Diphosphomevalonate Decarboxylase, Cytosol | (R)-5-Diphosphomevalonate + ATP → ADP + CO2 + Isopentenyl diphosphate + phosphate | cytosol | - | SADG_RS09925 | -
Isopentenyl-Diphosphate D-Isomerase | Isopentenyl diphosphate ⇌ Dimethylallyl diphosphate | cytosol | 5.3.3.2 | SADG_RS05415 | -

Genes: SADG_RS09925, SADG_RS06365, SADG_RS05415, SADG_RS09920, SADG_RS09930